Pathway: C5-Branched dibasic acid metabolism - Sphingomonas sp. gentR
KEGG pathway spge00660
Organism: Sphingomonas sp. gentR
Projected from a reference pathway through KEGG orthologs, so not all of it need apply to this organism.
Only part of this genome's gene assignments is listed here.
Class: Metabolism > Carbohydrate metabolism

Reactions
  Itaconate <=> Itaconyl-CoA. ATP + Itaconate + CoA <=> ADP + Orthophosphate + Itaconyl-CoA (R02404, EC 6.2.1.5). Catalysed by succinyl-CoA synthetase alpha subunit: sucD (V3I01_13810); succinyl-CoA synthetase beta subunit: sucC (V3I01_16845).
